Glycine, serine, alanine, and threonine metabolism in Clostridium botulinum A str ATCC 19397
Subsystem of AGORA2 Clostridium botulinum A str ATCC 19397, a genome-scale metabolic model of Clostridium botulinum A str ATCC 19397, version 2.01. It holds 18 reactions and 26 genes.

- L-aspartate + ATP → 4-Phospho-L-aspartate + ADP in the cytosol. aspartate kinase, irreversible, encoded by 441770.6.1585.peg or 441770.6.2195.peg or 441770.6.3269.peg.
- L-Aspartate 4-semialdehyde + NADP+ + phosphate ⇌ 4-Phospho-L-aspartate + H+ + NADPH in the cytosol. aspartate-semialdehyde dehydrogenase (EC 1.2.1.11), encoded by 441770.6.3086_2.peg.
- Choline + NAD+ → betaine aldehyde + H+ + NADH in the cytosol. choline dehydrogenase (EC 1.1.1.-, 1.1.1.1), encoded by g.1488.peg.2009 or g.1488.peg.1665.
- L-homoserine + NAD+ ⇌ L-Aspartate 4-semialdehyde + H+ + NADH in the cytosol. homoserine dehydrogenase (NADH) (EC 1.1.1.3), encoded by 441770.6.1586.peg or 441770.6.1739.peg.
- L-homoserine + NADP+ ⇌ L-Aspartate 4-semialdehyde + H+ + NADPH in the cytosol. homoserine dehydrogenase (NADPH) (EC 1.1.1.3), encoded by 441770.6.1586.peg or 441770.6.1739.peg.
- ATP + L-homoserine → ADP + H+ + O-phosphonato-L-homoserine(2-) in the cytosol. homoserine kinase (EC 2.7.1.39), encoded by 441770.6.1584_6.peg.
- H2O + O-phosphonato-L-homoserine(2-) → phosphate + L-threonine in the cytosol. Threonine Synthase (EC 4.2.3.1), encoded by 441770.6.1583.peg.
- L-threonine → Acetaldehyde + Glycine in the cytosol. Threonine aldolase, encoded by 441770.6.2096.peg.
- Glycine + H+ + Lipoylprotein → S-Aminomethyldihydrolipoylprotein + CO2 in the cytosol. glycine-cleavage complex (EC 1.4.4.2), encoded by ((g.1488.peg.3064)) or ((g.1488.peg.3258)).
- S-Aminomethyldihydrolipoylprotein + 5,6,7,8-Tetrahydrofolate → Dihydrolipolprotein + 5,10-Methylenetetrahydrofolate + Ammonium in the cytosol. glycine cleavage complex (EC 2.1.2.10), encoded by ((g.1488.peg.3213) and (g.1488.peg.3269)) or ((g.1488.peg.1497)).
- Dihydrolipolprotein + NAD+ → H+ + Lipoylprotein + NADH in the cytosol. glycine-cleavage complex (EC 1.8.1.4), encoded by ((g.1488.peg.3323)) or ((g.1488.peg.3213)) or ((g.1488.peg.3064) and (g.1488.peg.3258) and (g.1488.peg.3213)).
- NAD+ + L-threonine → L-2-amino-3-oxobutanoic acid + H+ + NADH in the cytosol. L-threonine dehydrogenase (EC 1.1.1.103), encoded by 441770.6.2006.peg.
- L-threonine → 2-Oxobutanoate + Ammonium in the cytosol. L-Threonine Deaminase (EC 4.3.1.19), encoded by 441770.6.3436_1.peg.
- 3-Phospho-D-glycerate + NAD+ ⇌ 3-phosphonatooxypyruvate(3-) + H+ + NADH in the cytosol. 3-Phospho-D-glycerateNAD+ 2-oxidoreductase (EC 1.1.1.95), encoded by 441770.6.1096.peg.
- H2O + O-Phospho-L-serine → phosphate + L-serine in the cytosol. Phosphoserine Phosphatase (L-Serine) (EC 3.1.3.3), encoded by 441770.6.1053_4.peg or 441770.6.2611_4.peg.
- Hydrogen sulfide + L-serine → L-cysteine + H2O in the cytosol. L-Serine hydro-lyase (adding homocysteine), encoded by g.1488.peg.3011.
- L-serine + 5,6,7,8-Tetrahydrofolate → Glycine + H2O + 5,10-Methylenetetrahydrofolate in the cytosol. glycine hydroxymethyltransferase, encoded by 441770.6.2446.peg.
- Pyruvate + L-serine ⇌ L-alanine + 3-hydroxypyruvate in the cytosol. serine-pyruvate aminotransferase (EC 2.6.1.51), encoded by g.1488.peg.168 or g.1488.peg.261.